Transport in Saccharomyces cerevisiae S288C (part 21 of 26)
Subsystem of Model Exported from COBRA Toolbox (hongzhonglu/large_scale_yeast_proteomics_analysis), a genome-scale metabolic model of Saccharomyces cerevisiae S288C. It holds 3822 reactions and 554 genes.
The model file names no subsystems; reactions are grouped by the subsystem or pathway that their identifiers have in BiGG, VMH, KEGG or MetaCyc, so a group may be only a fragment of its pathway.

2590. 3-hydroxyacyl-CoA dehydrogenase (3-oxobutanoyl-CoA)
   NAD [peroxisome] + (R)-3-hydroxybutanoyl-CoA [peroxisome] + 8.43838e-05 YKR009C [cytoplasm] -> H+ [peroxisome] + NADH [peroxisome] + acetoacetyl-CoA [peroxisome]
   Genes: FOX2 [YKR009C]

2591. acetyl-CoA C-acyltransferase (acetyl-CoA)
   CoA [peroxisome] + acetoacetyl-CoA [peroxisome] + 0.000153226 YIL160C [cytoplasm] -> 2 acetyl-CoA [peroxisome]
   Genes: POT1 [YIL160C]

2592. butyryl-CoA transport, mitochondrial
   butanoyl-CoA [peroxisome] <-> butanoyl-CoA [mitochondrion]

2593. hexanoyl-CoA transport, mitochondrial
   hexanoyl-CoA [peroxisome] <-> hexanoyl-CoA [mitochondrion]

2594. octanoyl-CoA transport, mitochondrial
   octanoyl-CoA [peroxisome] <-> octanoyl-CoA [mitochondrion]

2595. fatty-acid--CoA ligase (decanoate)
   decanoyl-CoA [peroxisome] + AMP [peroxisome] + diphosphate [peroxisome] + 7.34904e-06 YER015W [cytoplasm] -> CoA [peroxisome] + ATP [peroxisome] + decanoate [peroxisome]
   Genes: FAA2 [YER015W]

2596. fatty-acid--CoA ligase (decanoate)
   CoA [peroxisome] + ATP [peroxisome] + decanoate [peroxisome] + 1.05257e-05 YER015W [cytoplasm] -> decanoyl-CoA [peroxisome] + AMP [peroxisome] + diphosphate [peroxisome]
   Genes: FAA2 [YER015W]

2597. peroxisomal acyl-CoA thioesterase
   decanoyl-CoA [peroxisome] + H2O [peroxisome] + 0.000179863 YJR019C [cytoplasm] -> H+ [peroxisome] + CoA [peroxisome] + decanoate [peroxisome]
   Genes: TES1 [YJR019C]

2598. fatty acid transport
   decanoate [cytoplasm] <-> decanoate [peroxisome]

2599. decanoyl-CoA transport, mitochondrial
   decanoyl-CoA [peroxisome] <-> decanoyl-CoA [mitochondrion]

2600. fatty-acid--CoA ligase (dodecanoate)
   lauroyl-CoA [peroxisome] + AMP [peroxisome] + diphosphate [peroxisome] + 3.54294e-05 YER015W [cytoplasm] -> CoA [peroxisome] + ATP [peroxisome] + laurate [peroxisome]
   Genes: FAA2 [YER015W]

2601. fatty-acid--CoA ligase (dodecanoate)
   CoA [peroxisome] + ATP [peroxisome] + laurate [peroxisome] + 6.0355e-06 YER015W [cytoplasm] -> lauroyl-CoA [peroxisome] + AMP [peroxisome] + diphosphate [peroxisome]
   Genes: FAA2 [YER015W]

2602. peroxisomal acyl-CoA thioesterase
   lauroyl-CoA [peroxisome] + H2O [peroxisome] + 0.000809729 YJR019C [cytoplasm] -> H+ [peroxisome] + CoA [peroxisome] + laurate [peroxisome]
   Genes: TES1 [YJR019C]

2603. fatty acid transport
   laurate [peroxisome] + 4.06748e-05 YKL188C [cytoplasm] + 4.06748e-05 YPL147W [cytoplasm] -> laurate [cytoplasm]
   Genes: PXA2 [YKL188C] and PXA1 [YPL147W]

2604. fatty acid transport
   laurate [cytoplasm] + 1.85502e-05 YKL188C [cytoplasm] + 1.85502e-05 YPL147W [cytoplasm] -> laurate [peroxisome]
   Genes: PXA2 [YKL188C] and PXA1 [YPL147W]

2605. laurate (n-C12:0) transport
   laurate [extracellular] <-> laurate [cytoplasm]

2606. laurate transport, cytoplasm-ER membrane
   laurate [cytoplasm] <-> laurate [endoplasmic reticulum membrane]

2607. fatty-acid--CoA ligase (dodecanoate), ER membrane
   CoA [endoplasmic reticulum membrane] + ATP [endoplasmic reticulum membrane] + laurate [endoplasmic reticulum membrane] + 3.48792e-05 YOR317W [cytoplasm] -> lauroyl-CoA [endoplasmic reticulum membrane] + AMP [endoplasmic reticulum membrane] + diphosphate [endoplasmic reticulum membrane]
   Genes: FAA1 [YOR317W]

2608. elongase I (3-oxotetradecanoyl-CoA)
   lauroyl-CoA [endoplasmic reticulum membrane] + malonyl-CoA [endoplasmic reticulum membrane] + H+ [endoplasmic reticulum membrane] + 0.000342992 YJL196C [cytoplasm] -> CoA [endoplasmic reticulum membrane] + CO2 [endoplasmic reticulum membrane] + 3-oxotetradecanoyl-CoA [endoplasmic reticulum membrane]
   Genes: ELO1 [YJL196C]

2609. B-ketoacyl-CoA reductase ((S)-3-hydroxytetradecanoyl-CoA)
   H+ [endoplasmic reticulum membrane] + 3-oxotetradecanoyl-CoA [endoplasmic reticulum membrane] + NADPH [endoplasmic reticulum membrane] + 9.2174e-05 YBR159W [cytoplasm] -> NADP(+) [endoplasmic reticulum membrane] + (S)-3-hydroxytetradecanoyl-CoA [endoplasmic reticulum membrane]
   Genes: IFA38 [YBR159W]

2610. B-hydroxyacyl-CoA dehydratase (trans-tetradec-2-enoyl-CoA)
   (S)-3-hydroxytetradecanoyl-CoA [endoplasmic reticulum membrane] + 1.80181e-05 YJL097W [cytoplasm] -> H2O [endoplasmic reticulum membrane] + trans-tetradec-2-enoyl-CoA [endoplasmic reticulum membrane]
   Genes: PHS1 [YJL097W]

2611. B-hydroxyacyl-CoA dehydratase (trans-tetradec-2-enoyl-CoA)
   H2O [endoplasmic reticulum membrane] + trans-tetradec-2-enoyl-CoA [endoplasmic reticulum membrane] + 6.9893e-06 YJL097W [cytoplasm] -> (S)-3-hydroxytetradecanoyl-CoA [endoplasmic reticulum membrane]
   Genes: PHS1 [YJL097W]

2612. trans-2-enoyl-CoA reductase (n-C14:0CoA)
   H+ [endoplasmic reticulum membrane] + NADPH [endoplasmic reticulum membrane] + trans-tetradec-2-enoyl-CoA [endoplasmic reticulum membrane] + 0.000652674 YDL015C [cytoplasm] -> myristoyl-CoA [endoplasmic reticulum membrane] + NADP(+) [endoplasmic reticulum membrane]
   Genes: TSC13 [YDL015C]

2613. elongase I (3-oxopalmitoyl-CoA)
   malonyl-CoA [endoplasmic reticulum membrane] + H+ [endoplasmic reticulum membrane] + myristoyl-CoA [endoplasmic reticulum membrane] + 6.69406e-05 YJL196C [cytoplasm] -> CoA [endoplasmic reticulum membrane] + CO2 [endoplasmic reticulum membrane] + 3-oxopalmitoyl-CoA [endoplasmic reticulum membrane]
   Genes: ELO1 [YJL196C]

2614. B-ketoacyl-CoA reductase ((S)-3-hydroxypalmitoyl-CoA)
   H+ [endoplasmic reticulum membrane] + 3-oxopalmitoyl-CoA [endoplasmic reticulum membrane] + NADPH [endoplasmic reticulum membrane] + 0.000194212 YBR159W [cytoplasm] -> NADP(+) [endoplasmic reticulum membrane] + (S)-3-hydroxypalmitoyl-CoA [endoplasmic reticulum membrane]
   Genes: IFA38 [YBR159W]

2615. B-hydroxyacyl-CoA dehydratase (trans-hexadec-2-enoyl-CoA)
   (S)-3-hydroxypalmitoyl-CoA [endoplasmic reticulum membrane] + 8.47503e-05 YJL097W [cytoplasm] -> H2O [endoplasmic reticulum membrane] + trans-hexadec-2-enoyl-CoA [endoplasmic reticulum membrane]
   Genes: PHS1 [YJL097W]

2616. B-hydroxyacyl-CoA dehydratase (trans-hexadec-2-enoyl-CoA)
   H2O [endoplasmic reticulum membrane] + trans-hexadec-2-enoyl-CoA [endoplasmic reticulum membrane] + 1.68351e-06 YJL097W [cytoplasm] -> (S)-3-hydroxypalmitoyl-CoA [endoplasmic reticulum membrane]
   Genes: PHS1 [YJL097W]

2617. trans-2-enoyl-CoA reductase (n-C16:0CoA)
   H+ [endoplasmic reticulum membrane] + NADPH [endoplasmic reticulum membrane] + trans-hexadec-2-enoyl-CoA [endoplasmic reticulum membrane] + 0.000138433 YDL015C [cytoplasm] -> palmitoyl-CoA [endoplasmic reticulum membrane] + NADP(+) [endoplasmic reticulum membrane]
   Genes: TSC13 [YDL015C]

2618. fatty-acid--CoA ligase (tetradecanoate), ER membrane
   myristoyl-CoA [endoplasmic reticulum membrane] + AMP [endoplasmic reticulum membrane] + diphosphate [endoplasmic reticulum membrane] + 3.22852e-06 YMR246W [cytoplasm] -> CoA [endoplasmic reticulum membrane] + ATP [endoplasmic reticulum membrane] + myristate [endoplasmic reticulum membrane]
   Genes: FAA4 [YMR246W]

2619. fatty-acid--CoA ligase (tetradecanoate), ER membrane
   CoA [endoplasmic reticulum membrane] + ATP [endoplasmic reticulum membrane] + myristate [endoplasmic reticulum membrane] + 4.48476e-06 YMR246W [cytoplasm] -> myristoyl-CoA [endoplasmic reticulum membrane] + AMP [endoplasmic reticulum membrane] + diphosphate [endoplasmic reticulum membrane]
   Genes: FAA4 [YMR246W]

2620. fatty-acid--CoA ligase (tetradecanoate), ER membrane
   myristoyl-CoA [endoplasmic reticulum membrane] + AMP [endoplasmic reticulum membrane] + diphosphate [endoplasmic reticulum membrane] + 1.09009e-05 YOR317W [cytoplasm] -> CoA [endoplasmic reticulum membrane] + ATP [endoplasmic reticulum membrane] + myristate [endoplasmic reticulum membrane]
   Genes: FAA1 [YOR317W]

2621. fatty-acid--CoA ligase (tetradecanoate), ER membrane
   CoA [endoplasmic reticulum membrane] + ATP [endoplasmic reticulum membrane] + myristate [endoplasmic reticulum membrane] + 4.26982e-06 YOR317W [cytoplasm] -> myristoyl-CoA [endoplasmic reticulum membrane] + AMP [endoplasmic reticulum membrane] + diphosphate [endoplasmic reticulum membrane]
   Genes: FAA1 [YOR317W]

2622. myristoyl-CoA transport, cytoplasm-ER membrane
   myristoyl-CoA [cytoplasm] <-> myristoyl-CoA [endoplasmic reticulum membrane]

2623. myristate transport, cytoplasm-ER membrane
   myristate [cytoplasm] <-> myristate [endoplasmic reticulum membrane]

2624. myristate transport, ER membrane-lipid particle
   myristate [endoplasmic reticulum membrane] <-> myristate [lipid particle]

2625. fatty-acid--CoA ligase (tetradecanoate), lipid particle
   CoA [lipid particle] + ATP [lipid particle] + myristate [lipid particle] + 7.50465e-07 YMR246W [cytoplasm] -> diphosphate [lipid particle] + AMP [lipid particle] + myristoyl-CoA [lipid particle]
   Genes: FAA4 [YMR246W]

2626. fatty-acid--CoA ligase (tetradecanoate), lipid particle
   diphosphate [lipid particle] + AMP [lipid particle] + myristoyl-CoA [lipid particle] + 4.42666e-06 YMR246W [cytoplasm] -> CoA [lipid particle] + ATP [lipid particle] + myristate [lipid particle]
   Genes: FAA4 [YMR246W]

2627. fatty-acid--CoA ligase (tetradecanoate), lipid particle
   CoA [lipid particle] + ATP [lipid particle] + myristate [lipid particle] + 5.84864e-05 YOR317W [cytoplasm] -> diphosphate [lipid particle] + AMP [lipid particle] + myristoyl-CoA [lipid particle]
   Genes: FAA1 [YOR317W]

2628. fatty-acid--CoA ligase (tetradecanoate), lipid particle
   diphosphate [lipid particle] + AMP [lipid particle] + myristoyl-CoA [lipid particle] + 1.62559e-05 YOR317W [cytoplasm] -> CoA [lipid particle] + ATP [lipid particle] + myristate [lipid particle]
   Genes: FAA1 [YOR317W]

2629. myristoyl-CoA transport, cytoplasm-lipid particle
   myristoyl-CoA [cytoplasm] <-> myristoyl-CoA [lipid particle]

2630. fatty-acid--CoA ligase (dodecanoate), ER membrane
   lauroyl-CoA [endoplasmic reticulum membrane] + AMP [endoplasmic reticulum membrane] + diphosphate [endoplasmic reticulum membrane] + 7.87392e-05 YOR317W [cytoplasm] -> CoA [endoplasmic reticulum membrane] + ATP [endoplasmic reticulum membrane] + laurate [endoplasmic reticulum membrane]
   Genes: FAA1 [YOR317W]

2631. laurate transport, ER membrane-lipid particle
   laurate [endoplasmic reticulum membrane] <-> laurate [lipid particle]

2632. fatty-acid--CoA ligase (dodecanoate), lipid particle
   CoA [lipid particle] + ATP [lipid particle] + laurate [lipid particle] + 8.92555e-05 YOR317W [cytoplasm] -> diphosphate [lipid particle] + AMP [lipid particle] + lauroyl-CoA [lipid particle]
   Genes: FAA1 [YOR317W]

2633. fatty-acid--CoA ligase (dodecanoate), lipid particle
   diphosphate [lipid particle] + AMP [lipid particle] + lauroyl-CoA [lipid particle] + 6.34127e-06 YOR317W [cytoplasm] -> CoA [lipid particle] + ATP [lipid particle] + laurate [lipid particle]
   Genes: FAA1 [YOR317W]

2634. lauroyl-CoA transport, cytoplasm-lipid particle
   lauroyl-CoA [cytoplasm] <-> lauroyl-CoA [lipid particle]

2635. lauroyl-CoA transport, cytoplasm-ER membrane
   lauroyl-CoA [cytoplasm] <-> lauroyl-CoA [endoplasmic reticulum membrane]

2636. fatty-acid--CoA ligase (tetradecanoate)
   myristoyl-CoA [peroxisome] + AMP [peroxisome] + diphosphate [peroxisome] + 2.19643e-05 YER015W [cytoplasm] -> CoA [peroxisome] + ATP [peroxisome] + myristate [peroxisome]
   Genes: FAA2 [YER015W]

2637. fatty-acid--CoA ligase (tetradecanoate)
   CoA [peroxisome] + ATP [peroxisome] + myristate [peroxisome] + 3.05003e-05 YER015W [cytoplasm] -> myristoyl-CoA [peroxisome] + AMP [peroxisome] + diphosphate [peroxisome]
   Genes: FAA2 [YER015W]

2638. peroxisomal acyl-CoA thioesterase
   myristoyl-CoA [peroxisome] + H2O [peroxisome] + 0.000307915 YJR019C [cytoplasm] -> H+ [peroxisome] + CoA [peroxisome] + myristate [peroxisome]
   Genes: TES1 [YJR019C]

2639. fatty acid transport
   myristate [peroxisome] + 1.04544e-05 YKL188C [cytoplasm] + 1.04544e-05 YPL147W [cytoplasm] -> myristate [cytoplasm]
   Genes: PXA2 [YKL188C] and PXA1 [YPL147W]

2640. fatty acid transport
   myristate [cytoplasm] + 3.50475e-05 YKL188C [cytoplasm] + 3.50475e-05 YPL147W [cytoplasm] -> myristate [peroxisome]
   Genes: PXA2 [YKL188C] and PXA1 [YPL147W]

2641. myristate (n-C14:0) transport
   myristate [extracellular] <-> myristate [cytoplasm]

2642. 3-hydroxyacyl-CoA dehydrogenase (3-oxoicosanoyl-CoA)
   NAD [peroxisome] + (R)-3-hydroxyicosanoyl-CoA [peroxisome] + 1.14235e-05 YKR009C [cytoplasm] -> H+ [peroxisome] + NADH [peroxisome] + 3-oxoicosanoyl-CoA [peroxisome]
   Genes: FOX2 [YKR009C]

2643. acetyl-CoA C-acyltransferase (stearoyl-CoA)
   CoA [peroxisome] + 3-oxoicosanoyl-CoA [peroxisome] + 0.0010889 YIL160C [cytoplasm] -> acetyl-CoA [peroxisome] + stearoyl-CoA [peroxisome]
   Genes: POT1 [YIL160C]

2644. 3-hydroxyacyl-CoA dehydrogenase (3-oxodocosanoyl-CoA)
   NAD [peroxisome] + (R)-3-hydroxydocosanoyl-CoA [peroxisome] + 6.42929e-06 YKR009C [cytoplasm] -> H+ [peroxisome] + NADH [peroxisome] + 3-oxodocosanoyl-CoA [peroxisome]
   Genes: FOX2 [YKR009C]

2645. acetyl-CoA C-acyltransferase (icosanoyl-CoA)
   CoA [peroxisome] + 3-oxodocosanoyl-CoA [peroxisome] + 0.000362068 YIL160C [cytoplasm] -> acetyl-CoA [peroxisome] + icosanoyl-CoA [peroxisome]
   Genes: POT1 [YIL160C]

2646. acyl-CoA oxidase (icosanoyl-CoA)
   oxygen [peroxisome] + icosanoyl-CoA [peroxisome] + 6.42189e-05 YGL205W [cytoplasm] -> hydrogen peroxide [peroxisome] + trans-icos-2-enoyl-CoA [peroxisome]
   Genes: POX1 [YGL205W]

2647. 3-hydroxyacyl-CoA dehydrogenase (3-oxo-cis-dodec-5-enoyl-CoA)
   NAD [peroxisome] + (R)-3-hydroxy-cis-dodec-5-enoyl-CoA [peroxisome] + 2.19685e-05 YKR009C [cytoplasm] -> H+ [peroxisome] + NADH [peroxisome] + 3-oxo-cis-dodec-5-enoyl-CoA [peroxisome]
   Genes: FOX2 [YKR009C]

2648. 3-hydroxyacyl-CoA dehydrogenase (3-oxo-cis-tetradec-5-enoyl-CoA)
   NAD [peroxisome] + (R)-3-hydroxy-cis-tetradec-5-enoyl-CoA [peroxisome] + 1.32918e-05 YKR009C [cytoplasm] -> H+ [peroxisome] + NADH [peroxisome] + 3-oxo-cis-tetradec-5-enoyl-CoA [peroxisome]
   Genes: FOX2 [YKR009C]

2649. delta3,delta2-enoyl-CoA isomerase (cis-dodec-3-enoyl-CoA)
   cis-dodec-3-enoyl-CoA [peroxisome] + 5.7002e-05 YLR284C [cytoplasm] -> 4 H+ [peroxisome] + trans-dodec-2-enoyl-CoA [peroxisome]
   Genes: ECI1 [YLR284C]

2650. delta(3,5)-delta(2,4)-dienoyl-CoA isomerase (trans-3,cis-5-dodecadienoyl-CoA)
   trans-3,cis-5-dodecadienoyl-CoA [peroxisome] + 3.91628e-05 YOR180C [cytoplasm] -> trans-2,trans-4-dodecadienoyl-CoA [peroxisome]
   Genes: DCI1 [YOR180C]

2651. 2,4-dienoyl-CoA reductase (trans-2,trans-4-dodecadienoyl-CoA)
   H+ [peroxisome] + NADPH [peroxisome] + trans-2,trans-4-dodecadienoyl-CoA [peroxisome] + 1.08653e-05 YNL202W [cytoplasm] -> NADP(+) [peroxisome] + trans-dodec-3-enoyl-CoA [peroxisome]
   Genes: SPS19 [YNL202W]

2652. isocitrate dehydrogenase (NADP+), peroxisomal
   isocitrate [peroxisome] + NADP(+) [peroxisome] + 2.04899e-05 YNL009W [cytoplasm] -> 2-oxoglutarate [peroxisome] + CO2 [peroxisome] + NADPH [peroxisome]
   Genes: IDP3 [YNL009W]

2653. delta(3,5)-delta(2,4)-dienoyl-CoA isomerase (trans-3,cis-5-tetradecadienoyl-CoA)
   trans-3,cis-5-tetradecadienoyl-CoA [peroxisome] + 2.54664e-05 YOR180C [cytoplasm] -> trans-2,trans-4-tetradecadienoyl-CoA [peroxisome]
   Genes: DCI1 [YOR180C]

2654. 2,4-dienoyl-CoA reductase (trans-2,trans-4-tetradecadienoyl-CoA)
   H+ [peroxisome] + NADPH [peroxisome] + trans-2,trans-4-tetradecadienoyl-CoA [peroxisome] + 8.82643e-06 YNL202W [cytoplasm] -> NADP(+) [peroxisome] + trans-tetradec-3-enoyl-CoA [peroxisome]
   Genes: SPS19 [YNL202W]

2655. delta3,delta2-enoyl-CoA isomerase (trans-tetradec-3-enoyl-CoA)
   trans-tetradec-3-enoyl-CoA [peroxisome] + 2.93043e-05 YLR284C [cytoplasm] -> 4 H+ [peroxisome] + trans-tetradec-2-enoyl-CoA [peroxisome]
   Genes: ECI1 [YLR284C]

2656. PG phospholipase C (1-18:0, 2-16:1), mitochondrial membrane
   H2O [mitochondrial membrane] + phosphatidylglycerol (1-18:0, 2-16:1) [mitochondrial membrane] + 0.000170904 YPL206C [cytoplasm] -> 2 H+ [mitochondrial membrane] + glycerol 3-phosphate [mitochondrial membrane] + diglyceride (1-18:0, 2-16:1) [mitochondrial membrane]
   Genes: PGC1 [YPL206C]

2657. glycerol 3-phosphate transport, mitochondrion-mitochondrial membrane
   glycerol 3-phosphate [mitochondrion] <-> glycerol 3-phosphate [mitochondrial membrane]

2658. diglyceride (1-18:0, 2-16:1) transport, mitochondrial membrane-cytoplasm
   diglyceride (1-18:0, 2-16:1) [mitochondrial membrane] <-> diglyceride (1-18:0, 2-16:1) [cytoplasm]

2659. diglyceride (1-18:0, 2-16:1) transport, nucleus-cytoplasm
   diglyceride (1-18:0, 2-16:1) [nucleus] <-> diglyceride (1-18:0, 2-16:1) [cytoplasm]

2660. PG phospholipase C (1-18:1, 2-16:1), mitochondrial membrane
   H2O [mitochondrial membrane] + phosphatidylglycerol (1-18:1, 2-16:1) [mitochondrial membrane] + 2.96372e-05 YPL206C [cytoplasm] -> 2 H+ [mitochondrial membrane] + glycerol 3-phosphate [mitochondrial membrane] + diglyceride (1-18:1, 2-16:1) [mitochondrial membrane]
   Genes: PGC1 [YPL206C]

2661. diglyceride (1-18:1, 2-16:1) transport, mitochondrial membrane-cytoplasm
   diglyceride (1-18:1, 2-16:1) [mitochondrial membrane] <-> diglyceride (1-18:1, 2-16:1) [cytoplasm]

2662. diglyceride (1-18:1, 2-16:1) transport, nucleus-cytoplasm
   diglyceride (1-18:1, 2-16:1) [nucleus] <-> diglyceride (1-18:1, 2-16:1) [cytoplasm]

2663. PG phospholipase C (1-16:0, 2-18:1), mitochondrial membrane
   H2O [mitochondrial membrane] + phosphatidylglycerol (1-16:0, 2-18:1) [mitochondrial membrane] + 0.000303983 YPL206C [cytoplasm] -> 2 H+ [mitochondrial membrane] + glycerol 3-phosphate [mitochondrial membrane] + diglyceride (1-16:0, 2-18:1) [mitochondrial membrane]
   Genes: PGC1 [YPL206C]

2664. diglyceride (1-16:0, 2-18:1) transport, mitochondrial membrane-cytoplasm
   diglyceride (1-16:0, 2-18:1) [mitochondrial membrane] <-> diglyceride (1-16:0, 2-18:1) [cytoplasm]

2665. diglyceride (1-16:0, 2-18:1) transport, nucleus-cytoplasm
   diglyceride (1-16:0, 2-18:1) [nucleus] <-> diglyceride (1-16:0, 2-18:1) [cytoplasm]

2666. PG phospholipase C (1-16:1, 2-18:1), mitochondrial membrane
   H2O [mitochondrial membrane] + phosphatidylglycerol (1-16:1, 2-18:1) [mitochondrial membrane] + 9.76825e-05 YPL206C [cytoplasm] -> 2 H+ [mitochondrial membrane] + glycerol 3-phosphate [mitochondrial membrane] + diglyceride (1-16:1, 2-18:1) [mitochondrial membrane]
   Genes: PGC1 [YPL206C]

2667. diglyceride (1-16:1, 2-18:1) transport, mitochondrial membrane-cytoplasm
   diglyceride (1-16:1, 2-18:1) [mitochondrial membrane] <-> diglyceride (1-16:1, 2-18:1) [cytoplasm]

2668. diglyceride (1-16:1, 2-18:1) transport, nucleus-cytoplasm
   diglyceride (1-16:1, 2-18:1) [nucleus] <-> diglyceride (1-16:1, 2-18:1) [cytoplasm]

2669. PI 3-P phosphatase (1-18:0, 2-18:1), cell envelope
   H2O [cell envelope] + 1-phosphatidyl-1D-myo-inositol 3-phosphate (1-18:0, 2-18:1) [cell envelope] + 8.4674e-05 YNL106C [cytoplasm] -> 2 H+ [cell envelope] + 1-phosphatidyl-1D-myo-inositol (1-18:0, 2-18:1) [cell envelope] + phosphate [cell envelope]
   Genes: INP52 [YNL106C]

2670. PI 3-P phosphatase (1-18:0, 2-18:1), cell envelope
   H2O [cell envelope] + 1-phosphatidyl-1D-myo-inositol 3-phosphate (1-18:0, 2-18:1) [cell envelope] + 0.000121789 YOR109W [cytoplasm] -> 2 H+ [cell envelope] + 1-phosphatidyl-1D-myo-inositol (1-18:0, 2-18:1) [cell envelope] + phosphate [cell envelope]
   Genes: INP53 [YOR109W]

2671. PI 3-P phosphatase (1-18:1, 2-18:1), cell envelope
   H2O [cell envelope] + 1-phosphatidyl-1D-myo-inositol 3-phosphate (1-18:1, 2-18:1) [cell envelope] + 9.2912e-05 YNL106C [cytoplasm] -> 2 H+ [cell envelope] + 1-phosphatidyl-1D-myo-inositol (1-18:1, 2-18:1) [cell envelope] + phosphate [cell envelope]
   Genes: INP52 [YNL106C]

2672. PI 3-P phosphatase (1-18:1, 2-18:1), cell envelope
   H2O [cell envelope] + 1-phosphatidyl-1D-myo-inositol 3-phosphate (1-18:1, 2-18:1) [cell envelope] + 7.48167e-05 YOR109W [cytoplasm] -> 2 H+ [cell envelope] + 1-phosphatidyl-1D-myo-inositol (1-18:1, 2-18:1) [cell envelope] + phosphate [cell envelope]
   Genes: INP53 [YOR109W]

2673. DGPP phosphatase (1-16:0, 2-18:1), vacuolar membrane
   H2O [vacuolar membrane] + 1,2-diacylglycerol 3-diphosphate (1-16:0, 2-18:1) [vacuolar membrane] + 0.00022057 YDR284C [cytoplasm] -> phosphate [vacuolar membrane] + 2 H+ [vacuolar membrane] + phosphatidate (1-16:0, 2-18:1) [vacuolar membrane]
   Genes: DPP1 [YDR284C]

2674. DGPP phosphatase (1-16:0, 2-18:1), Golgi membrane
   H2O [Golgi membrane] + 1,2-diacylglycerol 3-diphosphate (1-16:0, 2-18:1) [Golgi membrane] + 1.80275e-07 YDR503C [cytoplasm] -> phosphate [Golgi membrane] + 2 H+ [Golgi membrane] + phosphatidate (1-16:0, 2-18:1) [Golgi membrane]
   Genes: LPP1 [YDR503C]

2675. lysoPA phosphatase (16:0), vacuolar membrane
   H2O [vacuolar membrane] + 1-acyl-sn-glycerol 3-phosphate (16:0) [vacuolar membrane] + 0.000440049 YDR284C [cytoplasm] -> phosphate [vacuolar membrane] + 2 H+ [vacuolar membrane] + 1-monoglyceride (16:0) [vacuolar membrane]
   Genes: DPP1 [YDR284C]

2676. lysoPA phosphatase (16:1), vacuolar membrane
   H2O [vacuolar membrane] + 1-acyl-sn-glycerol 3-phosphate (16:1) [vacuolar membrane] + 0.000189796 YDR284C [cytoplasm] -> phosphate [vacuolar membrane] + 2 H+ [vacuolar membrane] + 1-monoglyceride (16:1) [vacuolar membrane]
   Genes: DPP1 [YDR284C]

2677. lysoPA phosphatase (18:0), vacuolar membrane
   H2O [vacuolar membrane] + 1-acyl-sn-glycerol 3-phosphate (18:0) [vacuolar membrane] + 8.08315e-05 YDR284C [cytoplasm] -> phosphate [vacuolar membrane] + 2 H+ [vacuolar membrane] + 1-monoglyceride (18:0) [vacuolar membrane]
   Genes: DPP1 [YDR284C]

2678. lysoPA phosphatase (18:1), vacuolar membrane
   H2O [vacuolar membrane] + 1-acyl-sn-glycerol 3-phosphate (18:1) [vacuolar membrane] + 0.000509495 YDR284C [cytoplasm] -> phosphate [vacuolar membrane] + 2 H+ [vacuolar membrane] + 1-monoglyceride (18:1) [vacuolar membrane]
   Genes: DPP1 [YDR284C]

2679. lysoPA phosphatase (16:0), Golgi membrane
   H2O [Golgi membrane] + 1-acyl-sn-glycerol 3-phosphate (16:0) [Golgi membrane] + 2.51095e-06 YDR503C [cytoplasm] -> phosphate [Golgi membrane] + 2 H+ [Golgi membrane] + 1-monoglyceride (16:0) [Golgi membrane]
   Genes: LPP1 [YDR503C]

2680. lysoPA phosphatase (16:1), Golgi membrane
   H2O [Golgi membrane] + 1-acyl-sn-glycerol 3-phosphate (16:1) [Golgi membrane] + 5.30322e-07 YDR503C [cytoplasm] -> phosphate [Golgi membrane] + 2 H+ [Golgi membrane] + 1-monoglyceride (16:1) [Golgi membrane]
   Genes: LPP1 [YDR503C]

2681. lysoPA phosphatase (18:0), Golgi membrane
   H2O [Golgi membrane] + 1-acyl-sn-glycerol 3-phosphate (18:0) [Golgi membrane] + 3.49997e-06 YDR503C [cytoplasm] -> phosphate [Golgi membrane] + 2 H+ [Golgi membrane] + 1-monoglyceride (18:0) [Golgi membrane]
   Genes: LPP1 [YDR503C]

2682. lysoPA phosphatase (18:1), Golgi membrane
   H2O [Golgi membrane] + 1-acyl-sn-glycerol 3-phosphate (18:1) [Golgi membrane] + 1.21805e-05 YDR503C [cytoplasm] -> phosphate [Golgi membrane] + 2 H+ [Golgi membrane] + 1-monoglyceride (18:1) [Golgi membrane]
   Genes: LPP1 [YDR503C]

2683. DAG lipase (1-16:0, 2-18:1), mitochondrion
   H2O [mitochondrion] + diglyceride (1-16:0, 2-18:1) [mitochondrion] + 0.000104462 YDR058C [cytoplasm] -> H+ [mitochondrion] + 1-monoglyceride (16:0) [mitochondrion] + oleate [mitochondrion]
   Genes: TGL2 [YDR058C]

2684. DAG lipase (1-16:1, 2-18:1), mitochondrion
   H2O [mitochondrion] + diglyceride (1-16:1, 2-18:1) [mitochondrion] + 4.26348e-05 YDR058C [cytoplasm] -> H+ [mitochondrion] + oleate [mitochondrion] + 1-monoglyceride (16:1) [mitochondrion]
   Genes: TGL2 [YDR058C]

2685. DAG lipase (1-18:0, 2-18:1), mitochondrion
   H2O [mitochondrion] + diglyceride (1-18:0, 2-18:1) [mitochondrion] + 9.41546e-05 YDR058C [cytoplasm] -> H+ [mitochondrion] + oleate [mitochondrion] + 1-monoglyceride (18:0) [mitochondrion]
   Genes: TGL2 [YDR058C]

2686. DAG lipase (1-18:1, 2-18:1), mitochondrion
   H2O [mitochondrion] + diglyceride (1-18:1, 2-18:1) [mitochondrion] + 9.00299e-05 YDR058C [cytoplasm] -> H+ [mitochondrion] + oleate [mitochondrion] + 1-monoglyceride (18:1) [mitochondrion]
   Genes: TGL2 [YDR058C]

2687. taurcholate via ABC system
   H2O [cytoplasm] + ATP [cytoplasm] + taurocholic acid [cytoplasm] + 4.48961e-05 YLL048C [cytoplasm] -> H+ [cytoplasm] + phosphate [cytoplasm] + ADP [cytoplasm] + taurocholic acid [vacuole]
   Genes: YBT1 [YLL048C]

2688. (R)-mevalonate transport
   (R)-mevalonate [extracellular] <-> (R)-mevalonate [cytoplasm]

2689. (R,R)-butanediol transport
   (R,R)-2,3-butanediol [cytoplasm] <-> (R,R)-2,3-butanediol [extracellular]

2690. 2-methylbutyl transport
   2-methylbutyl acetate [cytoplasm] -> 2-methylbutyl acetate [extracellular]

2691. 3-hexaprenyl-4,5-dihydroxybenzoate transport
   3-hexaprenyl-4,5-dihydroxybenzoic acid [cytoplasm] <-> 3-hexaprenyl-4,5-dihydroxybenzoic acid [mitochondrion]

2692. 4-aminobutyrate transport
   H+ [extracellular] + gamma-aminobutyrate [extracellular] + 0.000142351 YDL210W [cytoplasm] -> H+ [cytoplasm] + gamma-aminobutyrate [cytoplasm]
   Genes: UGA4 [YDL210W]

2693. 4-aminobutyrate transport
   gamma-aminobutyrate [cytoplasm] <-> gamma-aminobutyrate [mitochondrion]

2694. 4-aminobutyrate transport
   H+ [extracellular] + gamma-aminobutyrate [extracellular] + 0.000309848 YOR348C [cytoplasm] -> H+ [cytoplasm] + gamma-aminobutyrate [cytoplasm]
   Genes: PUT4 [YOR348C]

2695. 5-aminolevulinate transport
   H+ [extracellular] + 5-aminolevulinate [extracellular] + 0.000387854 YDL210W [cytoplasm] -> H+ [cytoplasm] + 5-aminolevulinate [cytoplasm]
   Genes: UGA4 [YDL210W]

2696. 5-formyltetrahydrofolic acid transport
   5-formyltetrahydrofolic acid [extracellular] <-> 5-formyltetrahydrofolic acid [cytoplasm]

2697. adenine transport
   H+ [extracellular] + adenine [extracellular] + 2.86959e-05 YER056C [cytoplasm] -> H+ [cytoplasm] + adenine [cytoplasm]
   Genes: FCY2 [YER056C]

2698. adenine transport
   adenine [cytoplasm] <-> adenine [mitochondrion]

2699. adenine transport
   H+ [extracellular] + adenine [extracellular] + 4.87592e-06 YER060W [cytoplasm] -> H+ [cytoplasm] + adenine [cytoplasm]
   Genes: FCY21 [YER060W]

2700. adenine transport
   H+ [extracellular] + adenine [extracellular] + 4.29645e-05 YER060W-A [cytoplasm] -> H+ [cytoplasm] + adenine [cytoplasm]
   Genes: FCY22 [YER060W-A]

2701. adenine transport
   H+ [extracellular] + adenine [extracellular] + 3.11816e-05 YGL186C [cytoplasm] -> H+ [cytoplasm] + adenine [cytoplasm]
   Genes: TPN1 [YGL186C]

2702. adenosine transport
   H+ [extracellular] + adenosine [extracellular] + 9.61347e-05 YAL022C [cytoplasm] -> H+ [cytoplasm] + adenosine [cytoplasm]
   Genes: FUN26 [YAL022C]

2703. ADP/ATP transporter
   ATP [mitochondrion] + ADP [cytoplasm] + 1.49821e-06 YBL030C [cytoplasm] -> ATP [cytoplasm] + ADP [mitochondrion]
   Genes: PET9 [YBL030C]

2704. ADP/ATP transporter
   ATP [cytoplasm] + ADP [mitochondrion] + 1.31418e-06 YBL030C [cytoplasm] -> ATP [mitochondrion] + ADP [cytoplasm]
   Genes: PET9 [YBL030C]

2705. ADP/ATP transporter
   ATP [mitochondrion] + ADP [cytoplasm] + 2.29942e-05 YBR085W [cytoplasm] -> ATP [cytoplasm] + ADP [mitochondrion]
   Genes: AAC3 [YBR085W]

2706. ADP/ATP transporter
   ATP [cytoplasm] + ADP [mitochondrion] + 4.88188e-06 YBR085W [cytoplasm] -> ATP [mitochondrion] + ADP [cytoplasm]
   Genes: AAC3 [YBR085W]

2707. ADP/ATP transporter
   ATP [mitochondrion] + ADP [cytoplasm] + 2.57595e-06 YMR056C [cytoplasm] -> ATP [cytoplasm] + ADP [mitochondrion]
   Genes: AAC1 [YMR056C]

2708. ADP/ATP transporter
   ATP [cytoplasm] + ADP [mitochondrion] + 1.25722e-06 YMR056C [cytoplasm] -> ATP [mitochondrion] + ADP [cytoplasm]
   Genes: AAC1 [YMR056C]

2709. ADP/ATP transporter
   H+ [peroxisome] + ATP [cytoplasm] + ADP [peroxisome] + 0.000115056 YPR128C [cytoplasm] -> H+ [cytoplasm] + ADP [cytoplasm] + ATP [peroxisome]
   Genes: ANT1 [YPR128C]

2710. allantoate uniport
   allantoate [extracellular] + 1.40377e-06 YJR152W [cytoplasm] -> allantoate [cytoplasm]
   Genes: DAL5 [YJR152W]

2711. allantoin uniport
   allantoin [extracellular] + 6.58867e-07 YIR028W [cytoplasm] -> allantoin [cytoplasm]
   Genes: DAL4 [YIR028W]

2712. ammonia transport
   ammonium [extracellular] + 0.000177269 YDR384C [cytoplasm] -> ammonium [cytoplasm]
   Genes: ATO3 [YDR384C]

2713. ammonia transport
   ammonium [cytoplasm] + 0.000591123 YDR384C [cytoplasm] -> ammonium [extracellular]
   Genes: ATO3 [YDR384C]

2714. ammonia transport
   ammonium [extracellular] + 1.32356e-06 YGR121C [cytoplasm] -> ammonium [cytoplasm]
   Genes: MEP1 [YGR121C]

2715. ammonia transport
   ammonium [cytoplasm] + 5.35806e-07 YGR121C [cytoplasm] -> ammonium [extracellular]
   Genes: MEP1 [YGR121C]

2716. ammonia transport
   ammonium [extracellular] + 7.71653e-06 YNL142W [cytoplasm] -> ammonium [cytoplasm]
   Genes: MEP2 [YNL142W]

2717. ammonia transport
   ammonium [cytoplasm] + 1.58566e-05 YNL142W [cytoplasm] -> ammonium [extracellular]
   Genes: MEP2 [YNL142W]

2718. ammonia transport
   ammonium [extracellular] + 2.36785e-05 YPR138C [cytoplasm] -> ammonium [cytoplasm]
   Genes: MEP3 [YPR138C]

2719. ammonia transport
   ammonium [cytoplasm] + 1.31582e-07 YPR138C [cytoplasm] -> ammonium [extracellular]
   Genes: MEP3 [YPR138C]

2720. AMP/ATP transporter
   H+ [peroxisome] + ATP [cytoplasm] + AMP [peroxisome] + 2.94801e-06 YPR128C [cytoplasm] -> H+ [cytoplasm] + AMP [cytoplasm] + ATP [peroxisome]
   Genes: ANT1 [YPR128C]

2721. biotin uptake
   H+ [extracellular] + biotin [extracellular] + 5.04494e-05 YGR065C [cytoplasm] -> H+ [cytoplasm] + biotin [cytoplasm]
   Genes: VHT1 [YGR065C]

2722. coenzyme A transport
   CoA [cytoplasm] + 6.18933e-06 YHR002W [cytoplasm] -> CoA [mitochondrion]
   Genes: LEU5 [YHR002W]

2723. CTP transport
   H+ [cytoplasm] + CTP [cytoplasm] + CMP [mitochondrion] + 4.77074e-05 YBR192W [cytoplasm] -> H+ [mitochondrion] + CMP [cytoplasm] + CTP [mitochondrion]
   Genes: RIM2 [YBR192W]

2724. CTP/CMP antiport
   2 H+ [cytoplasm] + CTP [cytoplasm] + CMP [mitochondrion] + 9.09218e-07 YBR192W [cytoplasm] -> 2 H+ [mitochondrion] + CMP [cytoplasm] + CTP [mitochondrion]
   Genes: RIM2 [YBR192W]

2725. cytidine transport
   H+ [extracellular] + cytidine [extracellular] + 2.64912e-05 YAL022C [cytoplasm] -> H+ [cytoplasm] + cytidine [cytoplasm]
   Genes: FUN26 [YAL022C]

2726. cytosine transport
   H+ [extracellular] + cytosine [extracellular] + 1.80206e-05 YER056C [cytoplasm] -> H+ [cytoplasm] + cytosine [cytoplasm]
   Genes: FCY2 [YER056C]

2727. cytosine transport
   H+ [extracellular] + cytosine [extracellular] + 4.30621e-06 YER060W [cytoplasm] -> H+ [cytoplasm] + cytosine [cytoplasm]
   Genes: FCY21 [YER060W]

2728. cytosine transport
   H+ [extracellular] + cytosine [extracellular] + 1.00103e-05 YER060W-A [cytoplasm] -> H+ [cytoplasm] + cytosine [cytoplasm]
   Genes: FCY22 [YER060W-A]

2729. cytosine transport
   H+ [extracellular] + cytosine [extracellular] + 0.000465222 YGL186C [cytoplasm] -> H+ [cytoplasm] + cytosine [cytoplasm]
   Genes: TPN1 [YGL186C]

2730. D-galactose transport
   H+ [extracellular] + D-galactose [extracellular] + 1.00054e-05 YDR536W [cytoplasm] -> H+ [cytoplasm] + D-galactose [cytoplasm]
   Genes: STL1 [YDR536W]

2731. Probable metabolite transport protein YBR241C
   D-galactose [cytoplasm] + 1.61361e-05 YBR241C [cytoplasm] -> D-galactose [vacuole]
   Genes: VVS1 [YBR241C]

2732. Probable metabolite transport protein YBR241C
   D-galactose [vacuole] + 1.40862e-05 YBR241C [cytoplasm] -> D-galactose [cytoplasm]
   Genes: VVS1 [YBR241C]

2733. Probable metabolite transport protein YBR241C
   D-galactose [cytoplasm] + 6.65671e-05 YGL104C [cytoplasm] -> D-galactose [vacuole]
   Genes: VPS73 [YGL104C]

2734. Probable metabolite transport protein YBR241C
   D-galactose [vacuole] + 1.54499e-05 YGL104C [cytoplasm] -> D-galactose [cytoplasm]
   Genes: VPS73 [YGL104C]

2735. D-galactose transport
   H+ [extracellular] + D-galactose [extracellular] + 0.000318615 YFL011W [cytoplasm] -> H+ [cytoplasm] + D-galactose [cytoplasm]
   Genes: HXT10 [YFL011W]

2736. D-galactose transport
   H+ [extracellular] + D-galactose [extracellular] + 2.31253e-05 YJL219W [cytoplasm] -> H+ [cytoplasm] + D-galactose [cytoplasm]
   Genes: HXT9 [YJL219W]

2737. D-galactose transport
   H+ [extracellular] + D-galactose [extracellular] + 9.64089e-05 YLR081W [cytoplasm] -> H+ [cytoplasm] + D-galactose [cytoplasm]
   Genes: GAL2 [YLR081W]

2738. D-galactose transport
   H+ [extracellular] + D-galactose [extracellular] + 1.01347e-05 YNL318C [cytoplasm] -> H+ [cytoplasm] + D-galactose [cytoplasm]
   Genes: HXT14 [YNL318C]

2739. D-galactose transport
   H+ [extracellular] + D-galactose [extracellular] + 8.27109e-05 YOL156W [cytoplasm] -> H+ [cytoplasm] + D-galactose [cytoplasm]
   Genes: HXT11 [YOL156W]

2740. D-mannose transport
   H+ [extracellular] + D-mannose [extracellular] + 5.57521e-06 YDL245C [cytoplasm] -> H+ [cytoplasm] + D-mannose [cytoplasm]
   Genes: HXT15 [YDL245C]

2741. D-mannose transport
   H+ [extracellular] + D-mannose [extracellular] + 0.000541562 YDR342C [cytoplasm] -> H+ [cytoplasm] + D-mannose [cytoplasm]
   Genes: HXT7 [YDR342C]

2742. D-mannose transport
   H+ [extracellular] + D-mannose [extracellular] + 0.000496736 YDR343C [cytoplasm] -> H+ [cytoplasm] + D-mannose [cytoplasm]
   Genes: HXT6 [YDR343C]

2743. D-mannose transport
   H+ [extracellular] + D-mannose [extracellular] + 4.11962e-05 YDR345C [cytoplasm] -> H+ [cytoplasm] + D-mannose [cytoplasm]
   Genes: HXT3 [YDR345C]

2744. D-mannose transport
   H+ [extracellular] + D-mannose [extracellular] + 0.000240458 YEL069C [cytoplasm] -> H+ [cytoplasm] + D-mannose [cytoplasm]
   Genes: HXT13 [YEL069C]

2745. D-mannose transport
   H+ [extracellular] + D-mannose [extracellular] + 0.000378964 YFL011W [cytoplasm] -> H+ [cytoplasm] + D-mannose [cytoplasm]
   Genes: HXT10 [YFL011W]

2746. D-mannose transport
   H+ [extracellular] + D-mannose [extracellular] + 3.06237e-05 YHR092C [cytoplasm] -> H+ [cytoplasm] + D-mannose [cytoplasm]
   Genes: HXT4 [YHR092C]

2747. D-mannose transport
   H+ [extracellular] + D-mannose [extracellular] + 0.000146351 YHR094C [cytoplasm] -> H+ [cytoplasm] + D-mannose [cytoplasm]
   Genes: HXT1 [YHR094C]

2748. D-mannose transport
   H+ [extracellular] + D-mannose [extracellular] + 1.18737e-05 YHR096C [cytoplasm] -> H+ [cytoplasm] + D-mannose [cytoplasm]
   Genes: HXT5 [YHR096C]

2749. D-mannose transport
   H+ [extracellular] + D-mannose [extracellular] + 0.000246599 YJL214W [cytoplasm] -> H+ [cytoplasm] + D-mannose [cytoplasm]
   Genes: HXT8 [YJL214W]

2750. D-mannose transport
   H+ [extracellular] + D-mannose [extracellular] + 0.000512469 YJL219W [cytoplasm] -> H+ [cytoplasm] + D-mannose [cytoplasm]
   Genes: HXT9 [YJL219W]

2751. D-mannose transport
   H+ [extracellular] + D-mannose [extracellular] + 4.51257e-05 YJR158W [cytoplasm] -> H+ [cytoplasm] + D-mannose [cytoplasm]
   Genes: HXT16 [YJR158W]

2752. D-mannose transport
   H+ [extracellular] + D-mannose [extracellular] + 0.000160734 YMR011W [cytoplasm] -> H+ [cytoplasm] + D-mannose [cytoplasm]
   Genes: HXT2 [YMR011W]

2753. D-mannose transport
   H+ [extracellular] + D-mannose [extracellular] + 5.18713e-05 YNR072W [cytoplasm] -> H+ [cytoplasm] + D-mannose [cytoplasm]
   Genes: HXT17 [YNR072W]

2754. D-mannose transport
   H+ [extracellular] + D-mannose [extracellular] + 1.94988e-05 YOL156W [cytoplasm] -> H+ [cytoplasm] + D-mannose [cytoplasm]
   Genes: HXT11 [YOL156W]

2755. fadH2 transport
   FADH2 [mitochondrion] + 2.30845e-06 YIL134W [cytoplasm] -> FADH2 [cytoplasm]
   Genes: FLX1 [YIL134W]

2756. folic acid transport
   folate [extracellular] <-> folate [cytoplasm]

2757. glutathione transport
   glutathione [extracellular] + 6.72704e-05 YJL212C [cytoplasm] -> glutathione [cytoplasm]
   Genes: OPT1 [YJL212C]

2758. reduced glutathione via ABC system
   H2O [cytoplasm] + ATP [cytoplasm] + glutathione [cytoplasm] + 1.19493e-05 YDR135C [cytoplasm] -> H+ [cytoplasm] + phosphate [cytoplasm] + ADP [cytoplasm] + glutathione [vacuole]
   Genes: YCF1 [YDR135C]

2759. glutathione transport
   glutathione [vacuole] + 1.61673e-05 YDR135C [cytoplasm] -> glutathione [cytoplasm]
   Genes: YCF1 [YDR135C]

2760. glutathione transport
   glutathione [cytoplasm] + 3.29026e-05 YDR135C [cytoplasm] -> glutathione [vacuole]
   Genes: YCF1 [YDR135C]

2761. glutathione transport
   glutathione [vacuole] + 4.63933e-05 YLL015W [cytoplasm] -> glutathione [cytoplasm]
   Genes: BPT1 [YLL015W]

2762. glutathione transport
   glutathione [cytoplasm] + 8.18076e-06 YLL015W [cytoplasm] -> glutathione [vacuole]
   Genes: BPT1 [YLL015W]

2763. glutathione transport
   glutathione [cytoplasm] <-> glutathione [endoplasmic reticulum]

2764. Glutathione S-transferase 1 (EC 2.5.1.18) (GST-I)
   RX [endoplasmic reticulum] + glutathione [endoplasmic reticulum] + 3.36167e-06 YIR038C [cytoplasm] -> HX [endoplasmic reticulum] + R-S-glutathione [endoplasmic reticulum]
   Genes: GTT1 [YIR038C]

2765. Glutathione S-transferase 1 (EC 2.5.1.18) (GST-I)
   HX [endoplasmic reticulum] + R-S-glutathione [endoplasmic reticulum] + 1.00205e-05 YIR038C [cytoplasm] -> RX [endoplasmic reticulum] + glutathione [endoplasmic reticulum]
   Genes: GTT1 [YIR038C]

2766. glycogen vacuolar 'transport' via autophagy
   glycogen [cytoplasm] -> glycogen [vacuole]

2767. glucan 1,4-alpha-glucosidase, vacuole
   H2O [vacuole] + glycogen [vacuole] + 5.20873e-06 YIL099W [cytoplasm] -> D-glucose [vacuole]
   Genes: SGA1 [YIL099W]